A KEGG organism pathway
Organism: Limosilactobacillus reuteri I5007 (Prokaryotes > Bacteria > Bacilli > Limosilactobacillus)
Derived from the reference map by orthology, which does not show that the pathway is active here.

[Reaction sequence 1 (genes listed for only part of it)]
(1) Malonyl-[acyl-carrier protein] => Malonyl-[acp] methyl ester. Reaction R09543. No gene is listed for this step.
(2) Malonyl-[acp] methyl ester => 3-Ketoglutaryl-[acp] methyl ester. Malonyl-[acp] methyl ester + Malonyl-[acyl-carrier protein] <=> 3-Ketoglutaryl-[acp] methyl ester + CO2 + Acyl-carrier protein (R10115, EC 2.3.1.179). Catalysed by 3-oxoacyl-[acyl-carrier-protein] synthase II: LRI_0982.
(3) 3-Ketoglutaryl-[acp] methyl ester => 3-Hydroxyglutaryl-[acp] methyl ester. 3-Ketoglutaryl-[acp] methyl ester + NADPH + H+ <=> 3-Hydroxyglutaryl-[acp] methyl ester + NADP+ (R10116, EC 1.1.1.100). Catalysed by 3-oxoacyl-[acyl-carrier protein] reductase: LRI_0981.
(4) 3-Hydroxyglutaryl-[acp] methyl ester => Enoylglutaryl-[acp] methyl ester. 3-Hydroxyglutaryl-[acp] methyl ester <=> Enoylglutaryl-[acp] methyl ester + H2O (R10117, EC 4.2.1.59). Catalysed by 3-hydroxyacyl-[acyl-carrier-protein] dehydratase: LRI_0976, fabZ (LRI_0984).
(5) Enoylglutaryl-[acp] methyl ester => Glutaryl-[acp] methyl ester. Enoylglutaryl-[acp] methyl ester + NADPH + H+ <=> Glutaryl-[acp] methyl ester + NADP+ (R10118, EC 1.3.1.10). Catalysed by enoyl-[acyl-carrier protein] reductase I: LRI_0988.
(6) Glutaryl-[acp] methyl ester => 3-Ketopimeloyl-[acp] methyl ester. Glutaryl-[acp] methyl ester + Malonyl-[acyl-carrier protein] <=> 3-Ketopimeloyl-[acp] methyl ester + CO2 + Acyl-carrier protein (R10119, EC 2.3.1.179). Catalysed by 3-oxoacyl-[acyl-carrier-protein] synthase II: LRI_0982.
(7) 3-Ketopimeloyl-[acp] methyl ester => 3-Hydroxypimeloyl-[acp] methyl ester. 3-Ketopimeloyl-[acp] methyl ester + NADPH + H+ <=> 3-Hydroxypimeloyl-[acp] methyl ester + NADP+ (R10120, EC 1.1.1.100). Catalysed by 3-oxoacyl-[acyl-carrier protein] reductase: LRI_0981.
(8) 3-Hydroxypimeloyl-[acp] methyl ester => Enoylpimeloyl-[acp] methyl ester. 3-Hydroxypimeloyl-[acp] methyl ester <=> Enoylpimeloyl-[acp] methyl ester + H2O (R10121, EC 4.2.1.59). Catalysed by 3-hydroxyacyl-[acyl-carrier-protein] dehydratase: LRI_0976, fabZ.
(9) Enoylpimeloyl-[acp] methyl ester => Pimeloyl-[acyl-carrier protein] methyl ester. Enoylpimeloyl-[acp] methyl ester + NADPH + H+ <=> Pimeloyl-[acyl-carrier protein] methyl ester + NADP+ (R10122, EC 1.3.1.10). Catalysed by enoyl-[acyl-carrier protein] reductase I: LRI_0988.
(10) Pimeloyl-[acyl-carrier protein] methyl ester => Pimeloyl-[acyl-carrier protein]. Reaction R09725. No gene is listed for this step.

[Further reactions]
Biotin => Biotinyl-5'-AMP. ATP + Biotin <=> Diphosphate + Biotinyl-5'-AMP (R01074, EC 6.3.4.15). Catalysed by BirA family transcriptional regulator, biotin operon repressor / biotin---[acetyl-CoA-carboxylase] ligase: LRI_1174.
Biotinyl-5'-AMP => Holo-[carboxylase]. Biotinyl-5'-AMP + Apo-[carboxylase] <=> AMP + Holo-[carboxylase] (R05145, EC 6.3.4.15). Catalysed by BirA family transcriptional regulator, biotin operon repressor / biotin---[acetyl-CoA-carboxylase] ligase: LRI_1174.

The pathway described above: Biotin metabolism - Limosilactobacillus reuteri I5007
KEGG pathway lrt00780
Class: Metabolism > Metabolism of cofactors and vitamins
